One subsystem of GCA_003697165.2 (dienerlab/2026_strain_course), a genome-scale metabolic model of an organism or community that the file does not name: 8 reactions and 7 genes.

- 2-Oxoglutarate + L-Aspartate ⇌ L-Glutamate + Oxaloacetate in the cytosol. L-Aspartate:2-oxoglutarate aminotransferase (EC 2.6.1.1, 2.6.1.57, 2.6.1.27), encoded by CP033092_2_2931 or CP033092_2_4223 or CP033092_2_4529. KEGG R00355; MetaNetX MNXR96079.
- 2-Oxoglutarate + L-Phenylalanine ⇌ L-Glutamate + Phenylpyruvate in the cytosol. L-Phenylalanine:2-oxoglutarate aminotransferase (EC 2.6.1.1, 2.6.1.57, 2.6.1.27), encoded by CP033092_2_2931 or CP033092_2_4223 or CP033092_2_4529. MetaNetX MNXR102631.
- 2-Oxoglutarate + L-Tyrosine ⇌ L-Glutamate + p-hydroxyphenylpyruvate in the cytosol. L-Tyrosine:2-oxoglutarate aminotransferase (EC 2.6.1.1, 2.6.1.57, 2.6.1.27), encoded by CP033092_2_2931 or CP033092_2_4223 or CP033092_2_4529. KEGG R00734; MetaNetX MNXR105000.
- 2-Oxoglutarate + L-Cysteine ⇌ L-Glutamate + Mercaptopyruvate in the cytosol. L-Cysteine:2-oxoglutarate aminotransferase (EC 2.6.1.1, 2.6.1.57, 2.6.1.27), encoded by CP033092_2_2931 or CP033092_2_4223 or CP033092_2_4529. KEGG R00895, R00896; MetaNetX MNXR96990.
- 2-Oxoglutarate + L-Cysteate ⇌ L-Glutamate + 3-Sulfopyruvate in the cytosol. L-Cysteate:2-oxoglutarate aminotransferase (EC 2.6.1.1, 2.6.1.57, 2.6.1.27), encoded by CP033092_2_2931 or CP033092_2_4223 or CP033092_2_4529. KEGG R02433; MetaNetX MNXR95161.
- 2-Oxoglutarate + 3-Sulfinoalanine ⇌ L-Glutamate + 3-Sulfinopyruvate in the cytosol. 3-Sulfino-L-alanine:2-oxoglutarate aminotransferase (EC 2.6.1.1, 2.6.1.57, 2.6.1.27), encoded by CP033092_2_2931 or CP033092_2_4223 or CP033092_2_4529. KEGG R02619; MetaNetX MNXR107620.
- 2-Oxoglutarate + (2S,4R)-2-amino-4-hydroxypentanedioate ⇌ L-Glutamate + (2R)-2-hydroxy-4-oxopentanedioate in the cytosol. L-erythro-4-Hydroxyglutamate:2-oxoglutarate aminotransferase (EC 2.6.1.1, 2.6.1.57, 2.6.1.27), encoded by CP033092_2_2931 or CP033092_2_4223 or CP033092_2_4529.
- L-Aspartate → NH3 + Fumarate in the cytosol. L-Aspartate ammonia-lyase (EC 4.3.1.1), encoded by CP033092_2_1857 or CP033092_2_2121 or CP033092_2_2273 or CP033092_2_4051. KEGG R00490; MetaNetX MNXR96099.

Subsystem: L-glutamate degradation II